# Oxidative phosphorylation - Escherichia coli O145:H28 RM13516 (EHEC)
KEGG pathway ecoh00190
Organism: Escherichia coli O145:H28 RM13516 (EHEC) (Prokaryotes > Bacteria > Enterobacteria > Escherichia)
Projected from a reference pathway through KEGG orthologs, so not all of it need apply to this organism.
Class: Metabolism > Energy metabolism

## Reactions
* Succinate + Quinone => Fumarate + Hydroquinone. Quinone + Succinate <=> Hydroquinone + Fumarate (R02164, EC 1.3.5.1). Catalysed by succinate dehydrogenase flavoprotein subunit: sdhA (ECRM13516_0683); succinate dehydrogenase iron-sulfur subunit: sdhB (ECRM13516_0684); succinate dehydrogenase cytochrome b subunit: sdhC (ECRM13516_0681); succinate dehydrogenase membrane anchor subunit: sdhD (ECRM13516_0682); succinate dehydrogenase flavoprotein subunit: frdA (ECRM13516_5191); succinate dehydrogenase iron-sulfur subunit: frdB (ECRM13516_5192); succinate dehydrogenase subunit C: frdC (ECRM13516_5193); succinate dehydrogenase subunit D: frdD (ECRM13516_5194).
* Ubiquinone + NADH + H+ => Ubiquinol + NAD+. Ubiquinone + NADH + H+ + 4 H+ <=> Ubiquinol + NAD+ + 4 H+ (R11945, EC 7.1.1.2). Catalysed by NADH-quinone oxidoreductase subunit A: nuoA (ECRM13516_2987); NADH-quinone oxidoreductase subunit B: nuoB (ECRM13516_2986); NADH-quinone oxidoreductase subunit E: nuoE (ECRM13516_2984); NADH-quinone oxidoreductase subunit F: nuoF (ECRM13516_2983); NADH-quinone oxidoreductase subunit G: nuoG (ECRM13516_2982); NADH-quinone oxidoreductase subunit H: nuoH (ECRM13516_2981); NADH-quinone oxidoreductase subunit I: nuoI (ECRM13516_2980); NADH-quinone oxidoreductase subunit J: nuoJ (ECRM13516_2979); NADH-quinone oxidoreductase subunit K: nuoK (ECRM13516_2978); NADH-quinone oxidoreductase subunit L: nuoL (ECRM13516_2977); NADH-quinone oxidoreductase subunit M: nuoM (ECRM13516_2976); NADH-quinone oxidoreductase subunit N: nuoN (ECRM13516_2975); NADH-quinone oxidoreductase subunit C/D: nuoC (ECRM13516_2985).

## Other genes on the map
* ndh (ECRM13516_1359): NADH dehydrogenase [K03885; EC 1.6.5.9]
* cyoE (ECRM13516_0411): Heme O synthase, protoheme IX farnesyltransferase [K02257; EC 2.5.1.141]
* cyoD (ECRM13516_0412): Cytochrome O ubiquinol oxidase subunit IV [K02300]
* cyoC (ECRM13516_0413): Cytochrome O ubiquinol oxidase subunit III [K02299]
* cyoB (ECRM13516_0414): Cytochrome O ubiquinol oxidase subunit I [K02298; EC 7.1.1.3]
* cyoA (ECRM13516_0415): Cytochrome O ubiquinol oxidase subunit II [K02297; EC 7.1.1.3]
* appC (ECRM13516_1084): Cytochrome d ubiquinol oxidase subunit I [K00425; EC 7.1.1.7]
* cydA (ECRM13516_0703): Cytochrome d ubiquinol oxidase subunit I [K00425; EC 7.1.1.7]
* appB (ECRM13516_1085): Cytochrome d ubiquinol oxidase subunit II [K00426; EC 7.1.1.7]
* cydB (ECRM13516_0704): Cytochrome d ubiquinol oxidase subunit II [K00426; EC 7.1.1.7]
* ECRM13516_0705: hypothetical protein [K00424; EC 7.1.1.7]
* atpA (ECRM13516_4580): ATP synthase alpha chain [K02111; EC 7.1.2.2, 7.2.2.1]
* atpD (ECRM13516_4578): ATP synthase beta chain [K02112; EC 7.1.2.2, 7.2.2.1]
* atpG (ECRM13516_4579): ATP synthase gamma chain [K02115]
* atpH (ECRM13516_4581): ATP synthase delta chain [K02113]
* atpC (ECRM13516_4577): ATP synthase epsilon chain [K02114]
* atpB (ECRM13516_4584): ATP synthase A chain [K02108]
* atpF (ECRM13516_4582): ATP synthase B chain [K02109]
* atpE (ECRM13516_4583): ATP synthase C chain [K02110]
* ppa (ECRM13516_5122): Inorganic pyrophosphatase [K01507; EC 3.6.1.1]
* ppk (ECRM13516_3182): Polyphosphate kinase [K00937; EC 2.7.4.1]

## Modules complete in this genome
* Fumarate reductase, prokaryotes (M00150)
* Cytochrome bd ubiquinol oxidase (M00153)
* NADH:quinone oxidoreductase, prokaryotes (M00144)
* Succinate dehydrogenase, prokaryotes (M00149)
* Cytochrome o ubiquinol oxidase (M00417)
* F-type ATPase, prokaryotes and chloroplasts (M00157)
